A KEGG organism pathway
Organism: Neisseria meningitidis WUE 2594 (serogroup A) (Prokaryotes > Bacteria > Betaproteobacteria > Neisseria)
Projected from a reference pathway through KEGG orthologs, so not all of it need apply to this organism.

Reaction sequence 1 (genes listed for only part of it):
1) D-Glyceraldehyde 3-phosphate + Pyruvate <=> 1-Deoxy-D-xylulose 5-phosphate. Pyruvate + D-Glyceraldehyde 3-phosphate <=> 1-Deoxy-D-xylulose 5-phosphate + CO2 (R05636, EC 2.2.1.7). Catalysed by 1-deoxy-D-xylulose-5-phosphate synthase: dxs (NMAA_0283).
2) 1-Deoxy-D-xylulose 5-phosphate => 2-C-Methyl-D-erythritol 4-phosphate. 2-C-Methyl-D-erythritol 4-phosphate + NADP+ <=> 1-Deoxy-D-xylulose 5-phosphate + NADPH + H+ (R05688, EC 1.1.1.267). Catalysed by 1-deoxy-D-xylulose-5-phosphate reductoisomerase: dxr (NMAA_1794).
3) 2-C-Methyl-D-erythritol 4-phosphate => 4-(Cytidine 5'-diphospho)-2-C-methyl-D-erythritol. 2-C-Methyl-D-erythritol 4-phosphate + CTP <=> 4-(Cytidine 5'-diphospho)-2-C-methyl-D-erythritol + Diphosphate (R05633, EC 2.7.7.60). Catalysed by 2-C-methyl-D-erythritol 4-phosphate cytidylyltransferase: ispD (NMAA_1207).
4) 4-(Cytidine 5'-diphospho)-2-C-methyl-D-erythritol => 2-Phospho-4-(cytidine 5'-diphospho)-2-C-methyl-D-erythritol. 4-(Cytidine 5'-diphospho)-2-C-methyl-D-erythritol + ATP <=> 2-Phospho-4-(cytidine 5'-diphospho)-2-C-methyl-D-erythritol + ADP (R05634, EC 2.7.1.148). Catalysed by 4-diphosphocytidyl-2-C-methyl-D-erythritol kinase: ispE (NMAA_0699).
5) 2-Phospho-4-(cytidine 5'-diphospho)-2-C-methyl-D-erythritol => 2-C-Methyl-D-erythritol 2,4-cyclodiphosphate. 2-Phospho-4-(cytidine 5'-diphospho)-2-C-methyl-D-erythritol <=> 2-C-Methyl-D-erythritol 2,4-cyclodiphosphate + CMP (R05637, EC 4.6.1.12). Catalysed by 2-C-methyl-D-erythritol 2,4-cyclodiphosphate synthase: ispF (NMAA_1206).
6) 2-C-Methyl-D-erythritol 2,4-cyclodiphosphate => 1-Hydroxy-2-methyl-2-butenyl 4-diphosphate. 2-C-Methyl-D-erythritol 2,4-cyclodiphosphate + 2 Reduced ferredoxin <=> 1-Hydroxy-2-methyl-2-butenyl 4-diphosphate + H2O + 2 Oxidized ferredoxin (R08689, EC 1.17.7.1). Catalysed by (E)-4-hydroxy-3-methylbut-2-enyl-diphosphate synthase: ispG (NMAA_1041). Alternatively: 1-Hydroxy-2-methyl-2-butenyl 4-diphosphate + H2O + Oxidized flavodoxin <=> 2-C-Methyl-D-erythritol 2,4-cyclodiphosphate + Reduced flavodoxin (R10859, EC 1.17.7.3). Catalysed by (E)-4-hydroxy-3-methylbut-2-enyl-diphosphate synthase: ispG.
7) 1-Hydroxy-2-methyl-2-butenyl 4-diphosphate => Isopentenyl diphosphate. 1-Hydroxy-2-methyl-2-butenyl 4-diphosphate + 2 Reduced ferredoxin + 2 H+ <=> Isopentenyl diphosphate + 2 Oxidized ferredoxin + H2O (R05884, EC 1.17.7.4). Catalysed by 4-hydroxy-3-methylbut-2-en-1-yl diphosphate reductase: ispH (NMAA_0312).
8) Isopentenyl diphosphate <=> Dimethylallyl diphosphate. Reaction R01123. No gene is listed for this step.

Reaction sequence 2 (genes listed for only part of it):
1) Dimethylallyl diphosphate + Isopentenyl diphosphate => Geranyl diphosphate. Dimethylallyl diphosphate + Isopentenyl diphosphate <=> Diphosphate + Geranyl diphosphate (R01658, EC 2.5.1.1). Catalysed by farnesyl diphosphate synthase: ispA (NMAA_1718).
2) Geranyl diphosphate + Isopentenyl diphosphate => trans,trans-Farnesyl diphosphate. Geranyl diphosphate + Isopentenyl diphosphate <=> Diphosphate + trans,trans-Farnesyl diphosphate (R02003, EC 2.5.1.10). Catalysed by farnesyl diphosphate synthase: ispA.
3) trans,trans-Farnesyl diphosphate + Isopentenyl diphosphate => Geranylgeranyl diphosphate. Reaction R02061. No gene is listed for this step.

Further reactions:
  trans-Anhydromevalonate 5-phosphate => Isopentenyl phosphate. trans-Anhydromevalonate 5-phosphate <=> Isopentenyl phosphate + CO2 (R12895, EC 4.1.1.126). Catalysed by flavin prenyltransferase: NMAA_0212.
  1-Hydroxy-2-methyl-2-butenyl 4-diphosphate => Dimethylallyl diphosphate. Dimethylallyl diphosphate + 2 Oxidized ferredoxin + H2O <=> 1-Hydroxy-2-methyl-2-butenyl 4-diphosphate + 2 Reduced ferredoxin + 2 H+ (R08210, EC 1.17.7.4). Catalysed by 4-hydroxy-3-methylbut-2-en-1-yl diphosphate reductase: ispH.
  trans,trans-Farnesyl diphosphate => di-trans,poly-cis-Undecaprenyl diphosphate. trans,trans-Farnesyl diphosphate + 8 Isopentenyl diphosphate <=> di-trans,poly-cis-Undecaprenyl diphosphate + 8 Diphosphate (R06447, EC 2.5.1.31). Catalysed by undecaprenyl diphosphate synthase: uppS (NMAA_1792).
  trans,trans-Farnesyl diphosphate => all-trans-Octaprenyl diphosphate. trans,trans-Farnesyl diphosphate + 5 Isopentenyl diphosphate <=> all-trans-Octaprenyl diphosphate + 5 Diphosphate (R09248, EC 2.5.1.90). Catalysed by octaprenyl-diphosphate synthase: ispB (NMAA_1662).

Name of this pathway: Terpenoid backbone biosynthesis - Neisseria meningitidis WUE 2594 (serogroup A)
KEGG pathway nmw00900
Class: Metabolism > Metabolism of terpenoids and polyketides

Terpenoids, also known as isoprenoids, are a large class of natural products consisting of isoprene (C5) units. There are two biosynthetic pathways, the mevalonate pathway and the non-mevalonate pathway or the MEP/DOXP pathway, for the terpenoid building blocks: isopentenyl diphosphate (IPP) and dimethylallyl diphosphate (DMAPP). The action of prenyltransferases then generates higher-order building blocks: geranyl diphosphate (GPP), farsenyl diphosphate (FPP), and geranylgeranyl diphosphate (GGPP), which are the precursors of monoterpenoids (C10), sesquiterpenoids (C15), and diterpenoids (C20), respectively. Condensation of these building blocks gives rise to the precursors of sterols (C30) and carotenoids (C40). The MEP/DOXP pathway is absent in higher animals and fungi, but in green plants the MEP/DOXP and mevalonate pathways co-exist in separate cellular compartments. The MEP/DOXP pathway, operating in the plastids, is responsible for the formation of essential oil monoterpenes and linalyl acetate, some sesquiterpenes, diterpenes, and carotenoids and phytol. The mevalonate pathway, operating in the cytosol, gives rise to triterpenes, sterols, and most sesquiterpenes.
